Terpenoid backbone biosynthesis in Acinetobacter haemolyticus NIPH 261
Subsystem of AGORA2 Acinetobacter haemolyticus NIPH 261, a genome-scale metabolic model of Acinetobacter haemolyticus NIPH 261, version 2.01. It holds 13 reactions and 7 genes.

1. 1-deoxy-D-xylulose 5-phosphate synthase (DXPS), EC 4.1.3.37
   Glyceraldehyde 3-phosphate + H+ + Pyruvate → CO2 + 1-deoxy-D-xylulose 5-phosphate  (cytosol)
   Genes: 1217986.3.417.peg
   MetaNetX MNXR55306

2. 1-deoxy-D-xylulose reductoisomerase, reversible (DXPRIr), EC 1.1.1.267
   1-deoxy-D-xylulose 5-phosphate + H+ + NADPH ⇌ 2-C-methyl-D-erythritol 4-phosphate + NADP+  (cytosol)
   Genes: g.31235.CDS.2928
   MetaNetX MNXR1818

3. 2-C-methyl-D-erythritol 4-phosphate cytidylyltransferase (MEPCT), EC 2.7.7.60
   2-C-methyl-D-erythritol 4-phosphate + CTP + H+ → 4-(cytidine 5-diphospho)-2-C-methyl-D-erythritol + Diphosphate  (cytosol)
   Genes: g.31235.CDS.1374
   MetaNetX MNXR69431

4. 4-(cytidine 5-diphospho)-2-C-methyl-D-erythritol kinase (CDPMEK), EC 2.7.1.148
   4-(cytidine 5-diphospho)-2-C-methyl-D-erythritol + ATP → 2-phospho-4-(cytidine 5-diphospho)-2-C-methyl-D-erythritol + ADP + H+  (cytosol)
   Genes: g.31235.CDS.2910
   MetaNetX MNXR1102

5. 2-C-methyl-D-erythritol 2,4-cyclodiphosphate synthase (MECDPS), EC 4.6.1.12
   2-phospho-4-(cytidine 5-diphospho)-2-C-methyl-D-erythritol → 2-C-methyl-D-erythritol 2,4-cyclodiphosphate + CMP  (cytosol)
   Genes: g.31235.CDS.2927
   MetaNetX MNXR3474

6. 2C-methyl-D-erythritol 2,4 cyclodiphosphate dehydratase (MECDPDH2), EC 1.17.7.1
   2-C-methyl-D-erythritol 2,4-cyclodiphosphate + NADH → 1-hydroxy-2-methyl-2-(E)-butenyl 4-diphosphate + H2O + NAD+  (cytosol)
   Genes: g.31235.CDS.931
   MetaNetX MNXR55700

7. 1-hydroxy-2-methyl-2-(E)-butenyl 4-diphosphate reductase (dmpp) (DMPPS), EC 1.17.1.2
   1-hydroxy-2-methyl-2-(E)-butenyl 4-diphosphate + H+ + NADH → Dimethylallyl diphosphate + H2O + NAD+  (cytosol)
   Genes: g.31235.CDS.232
   MetaNetX MNXR68731

8. 4-hydroxy-3-methylbut-2-enyl diphosphate reductase (NADP), reversible (DMPPS2r), EC 1.17.1.2
   1-hydroxy-2-methyl-2-(E)-butenyl 4-diphosphate + H+ + NADPH ⇌ Dimethylallyl diphosphate + H2O + NADP+  (cytosol)
   Genes: g.31235.CDS.232
   MetaNetX MNXR71767

9. 1-hydroxy-2-methyl-2-(E)-butenyl 4-diphosphate reductase (ipdp) (IPDPS), EC 1.17.1.2
   1-hydroxy-2-methyl-2-(E)-butenyl 4-diphosphate + H+ + NADH → H2O + Isopentenyl diphosphate + NAD+  (cytosol)
   Genes: g.31235.CDS.232
   MetaNetX MNXR55660

10. all-trans-Heptaprenyltransferase (HETT), EC 2.5.1.90
   all-trans-Heptaprenyl diphosphate + Isopentenyl diphosphate → all-trans-Octaprenyl diphosphate + Diphosphate  (cytosol)
   MetaNetX MNXR74518

11. trans-hexaprenyltranstransferase (HEXTT), EC 2.5.1.30
   all-trans-Hexaprenyl diphosphate + Isopentenyl diphosphate → all-trans-Heptaprenyl diphosphate + Diphosphate  (cytosol)
   MetaNetX MNXR69238

12. Hexaprenyl-pyrophosphate-synthase (IPFPHS), EC 2.5.1.83
   Farnesyl diphosphate + 3 Isopentenyl diphosphate → all-trans-Hexaprenyl diphosphate + 3 Diphosphate  (cytosol)
   MetaNetX MNXR57406

13. isopentenyl-diphosphateNAD(P)+ oxidoreductase (IPDPS2), EC 1.17.1.2
   1-hydroxy-2-methyl-2-(E)-butenyl 4-diphosphate + H+ + NADPH → H2O + Isopentenyl diphosphate + NADP+  (cytosol)
   Genes: g.31235.CDS.232
   MetaNetX MNXR57060

Genes: g.31235.CDS.2910, g.31235.CDS.232, g.31235.CDS.2928, 1217986.3.417.peg, g.31235.CDS.931, g.31235.CDS.2927, g.31235.CDS.1374